# Biosynthesis of nucleotide sugars - Eubacterium limosum
KEGG pathway elim01250
Organism: Eubacterium limosum (Prokaryotes > Bacteria > Clostridia > Eubacterium)
Genes are placed on KEGG's reference pathway by orthology. The organism may not use every step.
Class: Pathway map

UDP-MurNAc biosynthesis, Fru-6P => UDP-MurNAc (module M00995, complete in this genome)
(1) D-Fructose 6-phosphate => D-Glucosamine 6-phosphate. L-Glutamine + D-Fructose 6-phosphate <=> L-Glutamate + D-Glucosamine 6-phosphate (R00768, EC 2.6.1.16). Catalysed by glutamine---fructose-6-phosphate transaminase (isomerizing): B2M23_01420.
(2) D-Glucosamine 6-phosphate => alpha-D-Glucosamine 1-phosphate. alpha-D-Glucosamine 1-phosphate <=> D-Glucosamine 6-phosphate (R02060, EC 5.4.2.10). Catalysed by phosphoglucosamine mutase: B2M23_17735.
(3) alpha-D-Glucosamine 1-phosphate => N-Acetyl-alpha-D-glucosamine 1-phosphate. Acetyl-CoA + alpha-D-Glucosamine 1-phosphate <=> CoA + N-Acetyl-alpha-D-glucosamine 1-phosphate (R05332, EC 2.3.1.157). Catalysed by bifunctional UDP-N-acetylglucosamine pyrophosphorylase / glucosamine-1-phosphate N-acetyltransferase: B2M23_07465.
(4) N-Acetyl-alpha-D-glucosamine 1-phosphate => UDP-N-acetyl-alpha-D-glucosamine. UTP + N-Acetyl-alpha-D-glucosamine 1-phosphate <=> Diphosphate + UDP-N-acetyl-alpha-D-glucosamine (R00416, EC 2.7.7.23). Catalysed by bifunctional UDP-N-acetylglucosamine pyrophosphorylase / glucosamine-1-phosphate N-acetyltransferase: B2M23_07465.
(5) UDP-N-acetyl-alpha-D-glucosamine => UDP-N-acetyl-3-(1-carboxyvinyl)-D-glucosamine. Phosphoenolpyruvate + UDP-N-acetyl-alpha-D-glucosamine <=> UDP-N-acetyl-3-(1-carboxyvinyl)-D-glucosamine + Orthophosphate (R00660, EC 2.5.1.7). Catalysed by UDP-N-acetylglucosamine 1-carboxyvinyltransferase: B2M23_03940.
(6) UDP-N-acetyl-3-(1-carboxyvinyl)-D-glucosamine => UDP-N-acetylmuramate. UDP-N-acetylmuramate + NAD+ <=> UDP-N-acetyl-3-(1-carboxyvinyl)-D-glucosamine + NADH + H+ (R03191, EC 1.3.1.98). Catalysed by UDP-N-acetylmuramate dehydrogenase: B2M23_13390. Alternatively: UDP-N-acetylmuramate + NADP+ <=> UDP-N-acetyl-3-(1-carboxyvinyl)-D-glucosamine + NADPH + H+ (R03192, EC 1.3.1.98). Catalysed by UDP-N-acetylmuramate dehydrogenase: B2M23_13390.

dTDP-L-Rha biosynthesis, Glc-1P => dTDP-L-Rha (module M00793, complete in this genome)
(1) D-Glucose 1-phosphate => dTDP-glucose. dTTP + D-Glucose 1-phosphate <=> Diphosphate + dTDP-glucose (R02328, EC 2.7.7.24). Catalysed by glucose-1-phosphate thymidylyltransferase: B2M23_07220.
(2) dTDP-glucose => dTDP-4-oxo-6-deoxy-D-glucose. dTDP-glucose <=> dTDP-4-oxo-6-deoxy-D-glucose + H2O (R06513, EC 4.2.1.46). Catalysed by dTDP-glucose 4,6-dehydratase: B2M23_07230.
(3) dTDP-4-oxo-6-deoxy-D-glucose <=> dTDP-4-dehydro-beta-L-rhamnose (R06514, EC 5.1.3.13). Catalysed by dTDP-4-dehydrorhamnose 3,5-epimerase: B2M23_07225.
(4) dTDP-4-dehydro-beta-L-rhamnose => dTDP-L-rhamnose. dTDP-L-rhamnose + NADP+ <=> dTDP-4-dehydro-beta-L-rhamnose + NADPH + H+ (R02777, EC 1.1.1.133). Catalysed by dTDP-4-dehydrorhamnose reductase: B2M23_07215, B2M23_08355.

UDP-L-FucNAc biosynthesis, UDP-GlcNAc => UDP-L-FucNAc (module M00923, complete in this genome)
(1) UDP-N-acetyl-alpha-D-glucosamine => UDP-2-acetamido-2,6-dideoxy-beta-L-arabino-hexos-4-ulose. UDP-N-acetyl-alpha-D-glucosamine <=> UDP-2-acetamido-2,6-dideoxy-beta-L-arabino-hexos-4-ulose + H2O (R09697, EC 4.2.1.115). Catalysed by UDP-N-acetylglucosamine 4,6-dehydratase: B2M23_15710.
(2) UDP-2-acetamido-2,6-dideoxy-beta-L-arabino-hexos-4-ulose <=> UDP-2-acetamido-2,6-dideoxy-beta-L-lyxo-4-hexulose (R12553, EC 1.1.1.367). Catalysed by UDP-2-acetamido-2,6-beta-L-arabino-hexul-4-ose reductase: B2M23_15715.
(3) UDP-2-acetamido-2,6-dideoxy-beta-L-lyxo-4-hexulose => UDP-2-acetamido-2,6-dideoxy-beta-L-talose. UDP-2-acetamido-2,6-dideoxy-beta-L-lyxo-4-hexulose + NADPH + H+ <=> UDP-2-acetamido-2,6-dideoxy-beta-L-talose + NADP+ (R12552, EC 1.1.1.367). Catalysed by UDP-2-acetamido-2,6-beta-L-arabino-hexul-4-ose reductase: B2M23_15715.
(4) UDP-2-acetamido-2,6-dideoxy-beta-L-talose <=> UDP-N-acetyl-beta-L-fucosamine (R10676, EC 5.1.3.28). Catalysed by UDP-N-acetyl-L-fucosamine synthase: B2M23_15720.

UDP-GalNAcA biosynthesis, UDP-GlcNAc => UDP-GalNAcA (module M01036, complete in this genome)
(1) UDP-N-acetyl-alpha-D-glucosamine => UDP-N-acetyl-2-amino-2-deoxy-D-glucuronate. UDP-N-acetyl-alpha-D-glucosamine + 2 NAD+ + H2O <=> UDP-N-acetyl-2-amino-2-deoxy-D-glucuronate + 2 NADH + 2 H+ (R00421, EC 1.1.1.136). Catalysed by UDP-N-acetyl-D-glucosamine/UDP-N-acetyl-D-galactosamine dehydrogenase: B2M23_16725.
(2) UDP-N-acetyl-2-amino-2-deoxy-D-glucuronate <=> UDP-N-acetyl-D-galactosaminuronic acid (R08706, EC 5.1.3.45). Catalysed by UDP-N-acetylglucosamine/UDP-N-acetyl-alpha-D-glucosaminouronate 4-epimerase: B2M23_16730.
(3) From the substrate of step 1: UDP-N-acetyl-alpha-D-glucosamine <=> UDP-N-acetyl-D-galactosamine (R00418, EC 5.1.3.7). Catalysed by UDP-N-acetylglucosamine/UDP-N-acetyl-alpha-D-glucosaminouronate 4-epimerase: B2M23_16730.
(4) UDP-N-acetyl-D-galactosamine => UDP-N-acetyl-D-galactosaminuronic acid. UDP-N-acetyl-D-galactosamine + 2 NAD+ + H2O <=> UDP-N-acetyl-D-galactosaminuronic acid + 2 NADH + 2 H+ (R06894, EC 1.1.1.-). Catalysed by UDP-N-acetyl-D-glucosamine/UDP-N-acetyl-D-galactosamine dehydrogenase: B2M23_16725.

UDP-Glc biosynthesis, Glc => UDP-Glc (module M00549, complete in this genome)
(1) alpha-D-Glucose => alpha-D-Glucose 6-phosphate. ATP + alpha-D-Glucose <=> ADP + alpha-D-Glucose 6-phosphate (R01786, EC 2.7.1.2). Catalysed by glucokinase: B2M23_02045.
(2) alpha-D-Glucose 6-phosphate => D-Glucose 1-phosphate. D-Glucose 1-phosphate <=> alpha-D-Glucose 6-phosphate (R00959, EC 5.4.2.2). Catalysed by phosphoglucomutase: B2M23_05965.
(3) D-Glucose 1-phosphate => UDP-glucose. UTP + D-Glucose 1-phosphate <=> Diphosphate + UDP-glucose (R00289, EC 2.7.7.9). Catalysed by UTP--glucose-1-phosphate uridylyltransferase: B2M23_05960.

GDP-L-Fuc biosynthesis, GDP-Man => GDP-L-Fuc (module M01016, complete in this genome)
(1) GDP-mannose => GDP-4-dehydro-6-deoxy-D-mannose. GDP-mannose <=> GDP-4-dehydro-6-deoxy-D-mannose + H2O (R00888, EC 4.2.1.47). Catalysed by GDPmannose 4,6-dehydratase: B2M23_15750.
(2) GDP-4-dehydro-6-deoxy-D-mannose => GDP-L-fucose. GDP-L-fucose + NADP+ <=> GDP-4-dehydro-6-deoxy-D-mannose + NADPH + H+ (R05692, EC 1.1.1.271). Catalysed by GDP-L-fucose synthase: B2M23_15760, B2M23_15765.

UDP-GlcA/GalA biosynthesis, UDP-Glc => UDP-GlcA => UDP-GalA (module M00999, complete in this genome)
(1) UDP-glucose => UDP-glucuronate. UDP-glucose + H2O + 2 NAD+ <=> UDP-glucuronate + 2 NADH + 2 H+ (R00286, EC 1.1.1.22). Catalysed by UDPglucose 6-dehydrogenase: B2M23_05955, B2M23_06585, B2M23_07255, B2M23_18690, B2M23_19415, B2M23_20025.
(2) UDP-glucuronate <=> UDP-D-galacturonate (R01385, EC 5.1.3.6). Catalysed by UDP-glucuronate 4-epimerase: B2M23_18685, B2M23_19410, B2M23_20030.

UDP-ManNAcA biosynthesis, UDP-GlcNAc => UDP-ManNAcA (module M01014, complete in this genome)
(1) UDP-N-acetyl-alpha-D-glucosamine <=> UDP-N-acetyl-D-mannosamine (R00420, EC 5.1.3.14). Catalysed by UDP-N-acetylglucosamine 2-epimerase (non-hydrolysing): B2M23_06660.
(2) UDP-N-acetyl-D-mannosamine => UDP-N-acetyl-D-mannosaminouronate. UDP-N-acetyl-D-mannosamine + 2 NAD+ + H2O <=> UDP-N-acetyl-D-mannosaminouronate + 2 NADH + 2 H+ (R03317, EC 1.1.1.336). Catalysed by UDP-N-acetyl-D-mannosaminuronic acid dehydrogenase: B2M23_06645.

dTDP-Qui3NAc biosynthesis, Glc-1P => dTDP-Qui3NAc (module M01024, partly present)
(1) D-Glucose 1-phosphate => dTDP-glucose. Reaction R02328 (B2M23_07220), as in step 1 of module M00793.
(2) dTDP-glucose => dTDP-4-oxo-6-deoxy-D-glucose. Reaction R06513 (B2M23_07230), as in step 2 of module M00793.
(3) dTDP-4-oxo-6-deoxy-D-glucose <=> dTDP-3-oxo-6-deoxy-D-glucose (R06424, EC 5.3.2.4). Catalysed by TDP-4-oxo-6-deoxy-alpha-D-glucose-3,4-oxoisomerase: B2M23_19440.
(4) dTDP-3-oxo-6-deoxy-D-glucose => dTDP-3-amino-3,6-dideoxy-D-glucose. dTDP-3-oxo-6-deoxy-D-glucose + L-Glutamate <=> dTDP-3-amino-3,6-dideoxy-D-glucose + 2-Oxoglutarate (R06423, EC 2.6.1.89). Catalysed by dTDP-3-amino-3,6-dideoxy-alpha-D-glucopyranose transaminase: B2M23_19435.
(5) dTDP-3-amino-3,6-dideoxy-D-glucose => dTDP-3-acetamido-3,6-dideoxy-alpha-D-glucose. Reaction R12549. No gene is listed for this step.

Further reactions
* D-Mannose 1-phosphate => GDP-mannose. GTP + D-Mannose 1-phosphate <=> Diphosphate + GDP-mannose (R00885, EC 2.7.7.13). Catalysed by mannose-1-phosphate guanylyltransferase: B2M23_15745.
* dTDP-4-oxo-6-deoxy-D-glucose => dTDP-4-amino-4,6-dideoxy-D-galactose. dTDP-4-amino-4,6-dideoxy-D-galactose + 2-Oxoglutarate <=> dTDP-4-oxo-6-deoxy-D-glucose + L-Glutamate (R04438, EC 2.6.1.59). Catalysed by dTDP-4-amino-4,6-dideoxygalactose transaminase: B2M23_10795.
* UDP-2-acetamido-4-dehydro-2,6-dideoxyglucose => UDP-2-acetamido-4-amino-2,4,6-trideoxy-D-galactose. UDP-2-acetamido-4-dehydro-2,6-dideoxyglucose + L-Glutamate <=> UDP-2-acetamido-4-amino-2,4,6-trideoxy-D-galactose + 2-Oxoglutarate (R13442, EC 2.6.1.-). Catalysed by UDP-4-amino-4,6-dideoxy-N-acetyl-beta-L-altrosamine / UDP-2-acetamido-4-dehydro-2,6-dideoxyglucose transaminase: B2M23_06575.
* GDP-4-dehydro-6-deoxy-D-mannose => GDP-4-dehydro-3,6-dideoxy-alpha-D-mannose. GDP-4-dehydro-6-deoxy-D-mannose + L-Glutamate <=> GDP-4-dehydro-3,6-dideoxy-alpha-D-mannose + 2-Oxoglutarate + Ammonia (R11409, EC 4.2.1.168). Catalysed by GDP-4-dehydro-6-deoxy-alpha-D-mannose 3-dehydratase: B2M23_15755.
* UDP-glucose <=> UDP-alpha-D-galactose (R00291, EC 5.1.3.2). Catalysed by UDP-glucose 4-epimerase: B2M23_06610, B2M23_07310, B2M23_15690, B2M23_17040.
* D-Glucose 1-phosphate => ADP-glucose. ATP + D-Glucose 1-phosphate <=> Diphosphate + ADP-glucose (R00948, EC 2.7.7.27). Catalysed by glucose-1-phosphate adenylyltransferase: B2M23_07170, B2M23_07175.
* alpha-D-Glucose 6-phosphate <=> D-Fructose 6-phosphate (R13199, EC 5.3.1.9). Catalysed by glucose-6-phosphate isomerase: B2M23_14740.

Modules complete in this genome
* UDP-Glc biosynthesis, Glc => UDP-Glc (M00549)
* dTDP-L-Rha biosynthesis, Glc-1P => dTDP-L-Rha (M00793)
* UDP-L-FucNAc biosynthesis, UDP-GlcNAc => UDP-L-FucNAc (M00923)
* UDP-GlcNAc biosynthesis, prokaryotes, Fru-6P => UDP-GlcNAc (M00909)
* UDP-MurNAc biosynthesis, Fru-6P => UDP-MurNAc (M00995)
* GDP-L-Fuc biosynthesis, GDP-Man => GDP-L-Fuc (M01016)
* UDP-GalNAcA biosynthesis, UDP-GlcNAc => UDP-GalNAcA (M01036)
* UDP-GlcA/GalA biosynthesis, UDP-Glc => UDP-GlcA => UDP-GalA (M00999)
* UDP-ManNAcA biosynthesis, UDP-GlcNAc => UDP-ManNAcA (M01014)
